Glycerophospholipid metabolism in Gardnerella vaginalis
Subsystem of 2702.466 (emmamglass/bacterialvaginosis_interactions), a genome-scale metabolic model of Gardnerella vaginalis. It holds 7 reactions and 5 genes.
The model file names no subsystems; reactions are grouped by the subsystem or pathway that their identifiers have in BiGG, VMH, KEGG or MetaCyc, so a group may be only a fragment of its pathway.
The model names genes by KEGG entries, such as gvg:HMPREF0421_20811. These are probably homologs, not this organism's own genes.

1. CTP:phosphatidate cytidyltransferase (rxn06043_c), EC 2.7.7.41
   1,2-diacyl-sn-glycerol 3-phosphate + CTP ⇌ PPi + CDP-diacylglycerol  (cytosol)
   Genes: gvg:HMPREF0421_20811

2. CDPdiacylglycerol:sn-glycerol-3-phosphate 3-phosphatidyltransferase (rxn06045_c), EC 2.7.8.5
   Glycerol-3-phosphate + CDP-diacylglycerol ⇌ CMP + Phosphatidylglycerophosphate + H+  (cytosol)
   Genes: gvh:HMPREF9231_0710 or gvg:HMPREF0421_20870

3. Cdp-Diacylglycerol:Phosphatidylglycerol 3-Phosphatidyltransferase (rxn06081_c), EC 2.7.8.-
   CDP-diacylglycerol + Phosphatidylglycerol ⇌ Cardiolipin + CMP + H+  (cytosol)
   Genes: gvg:HMPREF0421_20814

4. 1.1.1.8-RXN (rxn37873_c), EC 1.1.1.94
   NAD + Glycerol-3-phosphate ⇌ NADH + H+ + Glycerone-phosphate  (cytosol)
   Genes: gvh:HMPREF9231_1244

5. Glycerol-3-Phosphate Dehydrogenase (Nad(P)+)-(Nadp) (rxn31786_c), EC 1.1.1.94
   NADP + Glycerol-3-phosphate ⇌ NADPH + H+ + Glycerone-phosphate  (cytosol)
   Genes: gvh:HMPREF9231_1244

6. Ethanolamine-Phosphate Phosphate-Lyase (Deaminating; Acetaldehyde-Forming) (rxn00538_c), EC 4.2.3.2
   Phosphoethanolamine + H2O → Phosphate + NH3 + Acetaldehyde  (cytosol)

7. CTP:sn-glycerol-3-phosphate cytidylyltransferase (rxn00621_c), EC 2.7.7.39
   CTP + Glycerol-3-phosphate ⇌ PPi + CDPglycerol  (cytosol)

Genes: gvh:HMPREF9231_0710, gvg:HMPREF0421_20870, gvg:HMPREF0421_20811, gvh:HMPREF9231_1244, gvg:HMPREF0421_20814